Glycolysis / Gluconeogenesis in Staphylococcus aureus
Subsystem of 1280.0 (lanl/friendlyNets), a genome-scale metabolic model of Staphylococcus aureus. It holds 22 reactions and 27 genes.
The model file names no subsystems; reactions are grouped by the subsystem or pathway that their identifiers have in BiGG, VMH, KEGG or MetaCyc, so a group may be only a fragment of its pathway.

reaction | equation | compartment | EC | gene rule | PMID
ATP:oxaloacetate carboxy-lyase (transphosphorylating;phosphoenolpyruvate-forming) | ATP + Oxaloacetate → CO2 + Phosphoenolpyruvate + ADP | cytosol | 4.1.1.49 | WP_000109906.1 | -
2-phospho-D-glycerate hydro-lyase (phosphoenolpyruvate-forming) | 2-Phospho-D-glycerate ⇌ H2O + Phosphoenolpyruvate | cytosol | 4.2.1.11 | WP_001121760.1 | -
Salicin 6-phosphate glucohydrolase | H2O + Salicin-6P → beta-D-Glucose 6-phosphate + Saligenin | cytosol | 3.2.1.86 | WP_000163988.1 | -
beta-D-Glucose 6-phosphate ketol-isomerase | beta-D-Glucose 6-phosphate ⇌ D-fructose-6-phosphate | cytosol | 5.3.1.9 | WP_000148849.1 | -
(S)-Lactate:NAD+ oxidoreductase | NAD + L-Lactate ⇌ NADH + Pyruvate + H+ | cytosol | 1.1.1.27 | WP_001031882.1 or WP_000846637.1 | -
ATP:pyruvate 2-O-phosphotransferase | ATP + Pyruvate → ADP + Phosphoenolpyruvate + H+ | cytosol | 2.7.1.40 | WP_001232648.1 | -
pyruvate:thiamin diphosphate acetaldehydetransferase (decarboxylating) | Pyruvate + TPP + H+ → CO2 + 2-Hydroxyethyl-ThPP | cytosol | 1.2.4.1, 2.2.1.6, 4.1.1.1 | WP_000813555.1 or (WP_000196911.1 and WP_001836298.1) or (WP_000035320.1 and WP_000068176.1) or WP_000130156.1 | -
2-(alpha-Hydroxyethyl)thiamine diphosphate:lipoamide | 2-Hydroxyethyl-ThPP + Lipoamide ⇌ S-Acetyldihydrolipoamide + TPP | cytosol | 1.2.4.1 | WP_000035320.1 and WP_000068176.1 | -
rxn00544 | Acetaldehyde + TPP ⇌ 2-Hydroxyethyl-ThPP | cytosol | 4.1.1.1 | WP_000813555.1 | -
acetyl-CoA:enzyme N6-(dihydrolipoyl)lysine S-acetyltransferase | Acetyl-CoA + Dihydrolipoamide ⇌ CoA + S-Acetyldihydrolipoamide | cytosol | 2.3.1.12 | WP_000863440.1 | -
Arbutin 6-phosphate glucohydrolase | H2O + Arbutin-6P → Quinol + beta-D-Glucose 6-phosphate | cytosol | 3.2.1.86 | WP_000163988.1 | -
2-Phospho-D-glycerate 2,3-phosphomutase | 2-Phospho-D-glycerate ⇌ 3-Phosphoglycerate | cytosol | 5.4.2.1, 5.4.2.11, 5.4.2.12 | WP_001085505.1 or WP_001125208.1 | -
ATP:3-phospho-D-glycerate 1-phosphotransferase | ATP + 3-Phosphoglycerate ⇌ ADP + 1,3-Bisphospho-D-glycerate | cytosol | 2.7.2.3 | WP_001074749.1 | -
D-Glyceraldehyde-3-phosphate:NAD+ oxidoreductase(phosphorylating) | NAD + Phosphate + Glyceraldehyde3-phosphate ⇌ 1,3-Bisphospho-D-glycerate + NADH + H+ | cytosol | 1.2.1.12, 1.2.1.59 | WP_000279414.1 | -
D-Glyceraldehyde-3-phosphate:NADP+ oxidoreductase(phosphorylating) | NADPH + H+ + 1,3-Bisphospho-D-glycerate → NADP + Phosphate + Glyceraldehyde3-phosphate | cytosol | 1.2.1.13, 1.2.1.59 | WP_000106141.1 | -
D-glyceraldehyde-3-phosphate aldose-ketose-isomerase | Glyceraldehyde3-phosphate ⇌ Glycerone-phosphate | cytosol | 5.3.1.1 | WP_001260089.1 | -
Ethanol:NAD+ oxidoreductase | Ethanol + NAD ⇌ NADH + H+ + Acetaldehyde | cytosol | 1.1.1.1, 1.1.1.71 | WP_000955777.1 or WP_001200748.1 | -
Acetaldehyde:NAD+ oxidoreductase | H2O + NAD + Acetaldehyde → NADH + Acetate + 2 H+ | cytosol | 1.2.1.3, 1.2.1.5 | WP_001206093.1 or WP_001021214.1 | -
Acetate:CoA ligase (AMP-forming) | ATP + CoA + Acetate → PPi + AMP + Acetyl-CoA + H+ | cytosol | 6.2.1.1 | WP_000862083.1 | -
Acetaldehyde:NADP+ oxidoreductase | H2O + NADP + Acetaldehyde ⇌ NADPH + Acetate + 2 H+ | cytosol | 1.2.1.3, 1.2.1.4, 1.2.1.5 | WP_000290400.1 | -
D-glucose 1-epimerase | D-Glucose ⇌ beta-D-Glucose | cytosol | 5.1.3.3 | WP_000634685.1 | -
alpha-D-Glucose 1-phosphate 1,6-phosphomutase | Glucose-1-phosphate → D-glucose-6-phosphate | cytosol | 5.4.2.2, 5.4.2.5 | - | -

Genes: WP_000109906.1, WP_000035320.1, WP_000068176.1, WP_000813555.1, WP_001232648.1, WP_000163988.1, WP_000279414.1, WP_001206093.1, WP_001021214.1, WP_000148849.1, WP_001031882.1, WP_000846637.1, WP_001260089.1, WP_000863440.1, WP_001074749.1, WP_001085505.1, WP_001125208.1, WP_000955777.1, WP_001200748.1, WP_000196911.1, WP_001836298.1, WP_000130156.1, WP_001121760.1, WP_000862083.1, WP_000106141.1, WP_000290400.1, WP_000634685.1